AGORA 1.03 Lactobacillus brevis ATCC 367, a genome-scale metabolic model of Lactobacillus brevis ATCC 367: subsystems with one or two reactions

Benzoate degradation
- 2-Hydroxymuconate <-> 4-Oxalocrotonate in the cytosol. 4-oxalocrotonate tautomerase, encoded by 387344.13.peg.870.
- 2-Carboxy-2,5-dihydro-5-oxofuran-2-acetate + H+ -> 5-Oxo-4,5-dihydrofuran-2-acetate + CO2 in the cytosol. 4-carboxymuconolactone decarboxylase (EC 4.1.1.44), encoded by 387344.13.peg.1860 and 387344.13.peg.1861.

Methane metabolism
- formaldehyde + D-ribulose 5-phosphate(2-) <-> D-arabino-6-Phospho-hex-3-ulose in the cytosol. D-arabino-3-Hexulose 6-phosphate formaldehyde-lyase, encoded by 387344.13.peg.436.
- D-arabino-6-Phospho-hex-3-ulose <-> D-Fructose 6-phosphate in the cytosol. 6-phospho-3-hexuloisomerase, encoded by 387344.13.peg.437.

Tropane, piperidine and pyridine alkaloid biosynthesis
- L-allysine -> H2O + H+ + 1-piperideine-6-carboxylate in the cytosol. 2-Aminoadipate 6-semialdehyde (EC 1.2.1.31, 1.4.1.18), no gene assigned.

Tryptophan metabolism
- 2 Acetyl-CoA <-> Acetoacetyl-CoA + CoA in the cytosol. Acetyl Coenzyme A C-Acetyltransferase (EC 2.3.1.9), encoded by 387344.13.peg.2110 or 387344.13.peg.2110.

Glutathione metabolism
- L-cysteinylglycine + H2O -> L-cysteine + Glycine in the cytosol. Alanyl Aminopeptidase (Cys-Gly) (EC 3.4.11.1, 3.4.11.2, 3.4.11.23), encoded by 387344.13.peg.1814 or 387344.13.peg.1901 or 387344.13.peg.955.
- ATP + L-cysteine + L-glutamate(1-) -> ADP + gamma-L-Glutamyl-L-cysteine + H+ + phosphate in the cytosol. Gamma-Glutamylcysteine Synthetase (EC 6.3.2.2), encoded by 387344.13.peg.1494.

Biotin metabolism
- Biotinyl-5-AMP + Diphosphate -> ATP + Biotin + H+ in the cytosol. biotin-[acetyl-CoA-carboxylase] ligase, irreversible, encoded by 387344.13.peg.896.
- Holocarboxylase (biotin covalent bound to Lys residue of apoC) + ATP + Bicarbonate -> ADP + Carboxybiotin-carboxyl-carrier protein + H+ + phosphate in the cytosol. biotin-carboxyl-carrier-protein:carbon-dioxide ligase (ADP-forming), encoded by 387344.13.peg.896 and 387344.13.peg.900 and 387344.13.peg.902.

Nitrogen metabolism
- Carbamate + 2 H+ <-> CO2 + Ammonium in the cytosol. carbamate hydro-lyase, no gene assigned.

tRNA Charging
- ATP + L-glutamate(1-) + tRNA (Glu) -> AMP + L-Glutamyl-tRNA(Glu) + Diphosphate in the cytosol. Glutamyl-tRNA synthetase (EC 6.1.1, 6.1.1.17, 6.1.1.24), encoded by 387344.13.peg.559 or 387344.13.peg.81.

Miscellaneous
- CO2 + H2O <-> H+ + Bicarbonate in the cytosol. Carboxylic Acid Dissociation, encoded by 387344.13.peg.2139.

Biosynthesis of siderophore group nonribosomal peptides
- H2O + Isochorismate -> 2,3-Dihydro-2,3-dihydroxybenzoate + pyruvate in the cytosol. isochorismatase (EC 3.3.2.1), encoded by 387344.13.peg.893.

Oxidative phosphorylation
- H2O + Diphosphate -> H+ + 2 phosphate in the cytosol. Inorganic Diphosphatase (EC 3.6.1.1), encoded by 387344.13.peg.778.

Lipoate metabolism
- ATP + Lipoate <-> lipoyl-AMP(1-) + Diphosphate in the cytosol. RE1944 (EC 2.7.7.63, 6.3.1.20), encoded by 387344.13.peg.1550 or 387344.13.peg.178 or 387344.13.peg.1842 or 387344.13.peg.475.

Others
- 5-Hydroxyisourate + H2O <-> (R)-Allantoin + CO2 in the cytosol. RE3351C, no gene assigned.
- H2O + Peptide-L-methionine + Oxidized thioredoxin <-> Peptide-L-methionine (R)-S-oxide + Reduced thioredoxin in the cytosol. Peptide-methionine thioredoxin-disulfide S-oxidoreductase, encoded by 387344.13.peg.780.

ROS detoxification
- Hydrogen peroxide + Reduced thioredoxin -> 2 H2O + Oxidized thioredoxin in the cytosol. hydrogen peroxide reductase (thioredoxin) (EC 1.11.1.15, 1.11.1.16), encoded by 387344.13.peg.1147 or 387344.13.peg.331.
- 2 Hydrogen peroxide -> 2 H2O + O2 in the cytosol. Hydrogen-Peroxide:Hydrogen-Peroxide Oxidoreductase Ec:1.11.1.6, encoded by 387344.13.peg.879.

Sulfur metabolism
- H+ + NADPH + Oxidized thioredoxin <-> NADP+ + Reduced thioredoxin in the cytosol. Thioredoxin reductase (EC 1.8.1.9), encoded by 387344.13.peg.1709 or 387344.13.peg.625.

Unassigned
- ATP + D-glycerate -> 3-Phospho-D-glycerate + ADP + H+ in the cytosol. ATP:(R)-Glycerate 3-Phosphotransferase Ec:2.7.1.31, encoded by 387344.13.peg.413.